One subsystem of Path2Models BMID000000141496, a genome-scale metabolic model of Leadbetterella byssophila (strain DSM 17132 / KACC 11308 / 4M15): 29 reactions and 28 genes.
The model assigns no subsystems; reactions are grouped by the KEGG pathway of their KEGG reaction, so a group may be only a fragment of its pathway. Arrows are two-way because the pipeline did not curate directions.

1. ATP:L-aspartate 4-phosphotransferase, EC 2.7.2.4
   ATP + L-aspartate(1-) <=> 4-phosphonato-L-aspartic acid(2-) + ADP  (intracellular)
   Genes: Lbys_0631 or Lbys_2056 or MetaCyc_GHFA_2078_MONOMER

2. L-Aspartate-4-semialdehyde:NADP+ oxidoreductase (phosphorylating), EC 1.2.1.11
   H(+) + 4-phosphonato-L-aspartic acid(2-) + NADPH <=> L-aspartate 4-semialdehyde + NADP(+) + phosphate  (intracellular)
   Genes: Lbys_2656 or MetaCyc_GHFA_2695_MONOMER

3. L-Homoserine:NAD+ oxidoreductase, EC 1.1.1.3
   H(+) + NADH(2-) + L-aspartate 4-semialdehyde <=> L-homoserine zwitterion + NAD(+)  (intracellular)
   Genes: Lbys_0631

4. L-homoserine:NADP+ oxidoreductase, EC 1.1.1.3
   H(+) + L-aspartate 4-semialdehyde + NADPH <=> L-homoserine zwitterion + NADP(+)  (intracellular)
   Genes: Lbys_0631 or MetaCyc_GHFA_640_MONOMER

5. Acetyl-CoA:L-homoserine O-acetyltransferase, EC 2.3.1.31
   CoA + O-acetyl-L-homoserine zwitterion <=> acetyl-CoA(4-) + L-homoserine zwitterion  (intracellular)
   Genes: Lbys_3238 or MetaCyc_GHFA_3289_MONOMER

6. acetyl-CoA:L-serine O-acetyltransferase, EC 2.3.1.30
   CoA + O-acetyl-L-serine zwitterion <=> acetyl-CoA(4-) + L-serine  (intracellular)
   Genes: Lbys_0477 or Lbys_2471 or MetaCyc_GHFA_485_MONOMER

7. L-Serine hydro-lyase, EC 4.3.1.17
   2-aminoacrylic acid + H2O <=> L-serine  (intracellular)
   Genes: Lbys_1842

8. L-serine hydro-lyase (adding homocysteine; L-cystathionine-forming), EC 4.2.1.22
   H2O + L-cystathionine dizwitterion <=> homocysteine zwitterion + L-serine  (intracellular)
   Genes: MetaCyc_GHFA_39_MONOMER

9. O4-succinyl-L-homoserine:hydrogen sulfide S-(3-amino-3-carboxypropyl)transferase, EC 2.5.1.-, 2.5.1.48, 4.2.99.9
   O-succinyl-L-homoserinate(1-) + hydrogen sulfide <=> homocysteine zwitterion + succinate(2-)  (intracellular)
   Genes: Lbys_0315

10. 5-Methyltetrahydrofolate:L-homocysteine S-methyltransferase, EC 2.1.1.13, 2.1.1.14
   L-methionine zwitterion + (6S)-5,6,7,8-tetrahydrofolate <=> homocysteine zwitterion + 5-methyltetrahydrofolate(2-)  (intracellular)
   Genes: Lbys_0863 or Lbys_2089 or MetaCyc_GHFA_876_MONOMER

11. L-cystathionine L-homocysteine-lyase (deaminating; pyruvate-forming), EC 4.4.1.8
   H2O + L-cystathionine dizwitterion <=> homocysteine zwitterion + NH4(+) + pyruvate  (intracellular)
   Genes: Lbys_0607

12. 5-Methyltetrahydropteroyltri-L-glutamate:L-homocysteine S-methyltransferase, EC 2.1.1.14
   homocysteine zwitterion + 5-methyltetrahydropteroyltri-L-glutamate(4-) <=> tetrahydropteroyltri-L-glutamate(4-) + L-methionine zwitterion  (intracellular)
   Genes: Lbys_2089 or Lbys_0863 or MetaCyc_GHFA_2111_MONOMER

13. ATP:L-methionine S-adenosyltransferase, EC 2.5.1.6
   H2O + ATP + L-methionine zwitterion <=> diphosphate(3-) + S-adenosyl-L-methionine + phosphate  (intracellular)
   Genes: Lbys_1573 or MetaCyc_GHFA_1594_MONOMER

14. S-Adenosyl-L-methionine:L-homocysteine S-methyltransferase, EC 2.1.1.-, 2.1.1.10
   H(+) + S-adenosyl-L-homocysteine + L-methionine zwitterion <=> homocysteine zwitterion + S-adenosyl-L-methionine  (intracellular)
   Genes: Lbys_0863 or Lbys_2089

15. S-Adenosyl-L-homocysteine hydrolase, EC 3.3.1.1
   S-adenosyl-L-homocysteine + H2O <=> homocysteine zwitterion + adenosine  (intracellular)
   Genes: Lbys_2767 or MetaCyc_GHFA_2807_MONOMER

16. O-acetyl-L-homoserine:hydrogen sulfide S-(3-amino-3-carboxypropyl)transferase, EC 2.5.1.49, 4.2.99.10, 4.2.99.8
   O-acetyl-L-homoserine zwitterion + hydrogen sulfide <=> homocysteine zwitterion + acetate  (intracellular)
   Genes: Lbys_2373 or MetaCyc_GHFA_2401_MONOMER

17. O3-acetyl-L-serine:hydrogen-sulfide 2-amino-2-carboxyethyltransferase, EC 2.5.1.47, 2.5.1.49, 2.5.1.65, 4.2.99.8
   acetate + L-cysteine zwitterion <=> O-acetyl-L-serine zwitterion + hydrogen sulfide  (intracellular)
   Genes: Lbys_0039 or MetaCyc_GHFA_39_MONOMER or MetaCyc_GHFA_2401_MONOMER

18. O3-Acetyl-L-serine acetate-lyase (adding hydrogen sulfide), EC 2.5.1.47, 2.5.1.48
   H(+) + S-sulfo-L-cysteine + acetate <=> trioxidosulfanidosulfate(1-) + O-acetyl-L-serine zwitterion  (intracellular)
   Genes: Lbys_0039 or MetaCyc_GHFA_39_MONOMER or MetaCyc_GHFA_2401_MONOMER

19. O-acetyl-L-homoserine acetate-lyase (L-homocysteine forming), EC 2.5.1.49
   H(+) + thioredoxin + trioxidosulfanidosulfate(1-) + O-acetyl-L-homoserine zwitterion <=> homocysteine zwitterion + thioredoxin disulfide + acetate + HSO(3)(-)  (intracellular)
   Genes: Lbys_2373

20. Trimethylaminoacetate:L-homosysteine S-methyltransferase, EC 2.1.1.5
   homocysteine zwitterion + betaine <=> N,N-dimethylglycine zwitterion + L-methionine zwitterion  (intracellular)
   Genes: Lbys_0863 or Lbys_2089

21. S-(5-deoxy-D-ribos-5-yl)-L-homocysteine homocysteine-lyase [(4S)-4,5-dihydroxypentan-2,3-dione-forming], EC 4.4.1.21
   homocysteine zwitterion + (S)-4,5-dihydroxypentane-2,3-dione <=> S-(5-deoxy-D-ribos-5-yl)-L-homocysteine zwitterion  (intracellular)

22. S-Adenosyl-L-homocysteine homocysteinylribohydrolase, EC 3.2.2.9
   adenine + S-(5-deoxy-D-ribos-5-yl)-L-homocysteine zwitterion <=> S-adenosyl-L-homocysteine + H2O  (intracellular)

23. L-Cysteine hydrogen-sulfide-lyase (deaminating; pyruvate-forming), EC 4.1.99.1, 4.4.1.1, 4.4.1.8
   H2O + L-cysteine zwitterion <=> H(+) + NH4(+) + pyruvate + hydrogen sulfide  (intracellular)
   Genes: Lbys_0607

24. L-Cystine L-Cysteine-lyase (deaminating), EC 4.4.1.1, 4.4.1.8
   H2O + L-cystine zwitterion <=> NH4(+) + pyruvate + 3-disulfanyl-L-alanine zwitterion  (intracellular)
   Genes: Lbys_0607

25. L-cystathionine cysteine-lyase (deaminating; 2-oxobutanoate-forming), EC 4.4.1.1
   H2O + L-cystathionine dizwitterion <=> NH4(+) + 2-oxobutanoate + L-cysteine zwitterion  (intracellular)
   Genes: MetaCyc_GHFA_39_MONOMER

26. L-cysteine:2-oxoglutarate aminotransferase, EC 2.6.1.1
   2-oxoglutarate + L-cysteine zwitterion <=> 3-mercaptopyruvate + glutamate(1-)  (intracellular)
   Genes: Lbys_2637

27. L-Cysteine:2-oxoglutarate aminotransferase, EC 2.6.1.1, 2.6.1.3
   2-oxoglutarate + L-cysteine zwitterion <=> 3-mercaptopyruvate + L-glutamate  (intracellular)
   Genes: Lbys_2637

28. L-cysteate:2-oxoglutarate aminotransferase, EC 2.6.1.1
   2-oxoglutarate + L-cysteate(1-) <=> 3-sulfonatopyruvate(2-) + L-glutamate  (intracellular)
   Genes: Lbys_2637 or MetaCyc_GHFA_2676_MONOMER

29. 3-sulfino-L-alanine:2-oxoglutarate aminotransferase, EC 2.6.1.-, 2.6.1.1
   2-oxoglutarate + 3-sulfino-L-alanine <=> 3-sulfinyl-pyruvate + L-glutamate  (intracellular)
   Genes: Lbys_2637

Subsystem: Cysteine and methionine metabolism